Reactions with no subsystem in an organism or community that the file does not name (part 3 of 3)
Subsystem of Aliivibrio_sp_A16_bc60_testmultiplegenomes (TheMEMOLab/SalmonMicrobialGenomeAtlas_SMGA), a genome-scale metabolic model of an organism or community that the file does not name. It holds 316 reactions and 246 genes.

- 2 H+ + Phosphatidylserine (dihexadecanoyl, n-C16:0) => CO2 + Phosphatidylethanolamine (dihexadecanoyl, n-C16:0) in the cytosol. Phosphatidylserine decarboxylase n C16 0 (EC 4.1.1.65), encoded by Aliivibrio_sp._A16_bc60__testmultiplegenomes.RAST.CDS.372.
- L-Serine + CDP-1,2-dihexadec-9-enoylglycerol => 2 H+ + CMP + Phosphatidylserine (dihexadec-9-enoyl, n-C16:1) in the cytosol. Phosphatidylserine syntase n C16 1 (EC 2.7.8.8), encoded by Aliivibrio_sp._A16_bc60__testmultiplegenomes.RAST.CDS.473.
- 2 H+ + Phosphatidylserine (dihexadec-9-enoyl, n-C16:1) => CO2 + Phosphatidylethanolamine (dihexadec-9enoyl, n-C16:1) in the cytosol. Phosphatidylserine decarboxylase n C16 1 (EC 4.1.1.65), encoded by Aliivibrio_sp._A16_bc60__testmultiplegenomes.RAST.CDS.372.
- L-Serine + CDP-1,2-dioctadecanoylglycerol => 2 H+ + CMP + Phosphatidylserine (dioctadecanoyl, n-C18:0) in the cytosol. Phosphatidylserine syntase n C18 0 (EC 2.7.8.8), encoded by Aliivibrio_sp._A16_bc60__testmultiplegenomes.RAST.CDS.473.
- 2 H+ + Phosphatidylserine (dioctadecanoyl, n-C18:0) => CO2 + Phosphatidylethanolamine (dioctadecanoyl, n-C18:0) in the cytosol. Phosphatidylserine decarboxylase n C18 0 (EC 4.1.1.65), encoded by Aliivibrio_sp._A16_bc60__testmultiplegenomes.RAST.CDS.372.
- L-Serine + cdpdihpdecg => 2 H+ + CMP + psi17 in the cytosol. isoheptadecanoyl CDPdiacylglycerol serine O phosphatidyltransferase (EC 2.7.8.8), encoded by Aliivibrio_sp._A16_bc60__testmultiplegenomes.RAST.CDS.473.
- 2 H+ + psi17 => CO2 + pei17 in the cytosol. isoheptadecanoyl phosphatidylserine decarboxylase (EC 4.1.1.65), encoded by Aliivibrio_sp._A16_bc60__testmultiplegenomes.RAST.CDS.372.
- L-Serine + cdpdaihpdecg => 2 H+ + CMP + psai17 in the cytosol. anteisoheptadecanoyl CDPdiacylglycerol serine O phosphatidyltransferase (EC 2.7.8.8), encoded by Aliivibrio_sp._A16_bc60__testmultiplegenomes.RAST.CDS.473.
- 2 H+ + psai17 => CO2 + peai17 in the cytosol. anteisoheptadecanoyl phosphatidylserine decarboxylase (EC 4.1.1.65), encoded by Aliivibrio_sp._A16_bc60__testmultiplegenomes.RAST.CDS.372.
- L-Serine + cdpditdecg => 2 H+ + CMP + psi14 in the cytosol. isotetradecanoyl CDPdiacylglycerol serine O phosphatidyltransferase (EC 2.7.8.8), encoded by Aliivibrio_sp._A16_bc60__testmultiplegenomes.RAST.CDS.473.
- 2 H+ + psi14 => CO2 + pei14 in the cytosol. isotetradecanoyl phosphatidylserine decarboxylase (EC 4.1.1.65), encoded by Aliivibrio_sp._A16_bc60__testmultiplegenomes.RAST.CDS.372.
- L-Serine + cdpdipdecg => 2 H+ + CMP + psi15 in the cytosol. isopentadecanoyl CDPdiacylglycerol serine O phosphatidyltransferase (EC 2.7.8.8), encoded by Aliivibrio_sp._A16_bc60__testmultiplegenomes.RAST.CDS.473.
- 2 H+ + psi15 => CO2 + pei15 in the cytosol. isopentadecanoyl phosphatidylserine decarboxylase (EC 4.1.1.65), encoded by Aliivibrio_sp._A16_bc60__testmultiplegenomes.RAST.CDS.372.
- L-Serine + cdpdaipdecg => 2 H+ + CMP + psai15 in the cytosol. anteisopentadecanoyl CDPdiacylglycerol serine O phosphatidyltransferase (EC 2.7.8.8), encoded by Aliivibrio_sp._A16_bc60__testmultiplegenomes.RAST.CDS.473.
- 2 H+ + psai15 => CO2 + peai15 in the cytosol. anteisopentadecanoyl phosphatidylserine decarboxylase (EC 4.1.1.65), encoded by Aliivibrio_sp._A16_bc60__testmultiplegenomes.RAST.CDS.372.
- L-Serine + cdpdihdecg => 2 H+ + CMP + psi16 in the cytosol. isohexadecanoyl CDPdiacylglycerol serine O phosphatidyltransferase (EC 2.7.8.8), encoded by Aliivibrio_sp._A16_bc60__testmultiplegenomes.RAST.CDS.473.
- 2 H+ + psi16 => CO2 + pei16 in the cytosol. isohexadecanoyl phosphatidylserine decarboxylase (EC 4.1.1.65), encoded by Aliivibrio_sp._A16_bc60__testmultiplegenomes.RAST.CDS.372.
- CTP + 1,2-ditetradecanoyl-sn-glycerol 3-phosphate => H+ + Diphosphate + CDP-1,2-ditetradecanoylglycerol in the cytosol. CDP diacylglycerol synthetase n C14 0 (EC 2.7.7.41), encoded by Aliivibrio_sp._A16_bc60__testmultiplegenomes.RAST.CDS.11.
- H2O + Tetradecanoyl-CoA (n-C14:0CoA) => H+ + CoA + Tetradecanoate (n-C14:0) in the cytosol. myristoyl CoA hydrolase (EC 3.1.2.2), encoded by Aliivibrio_sp._A16_bc60__testmultiplegenomes.RAST.CDS.2299.
- H2O + NAD+ + Glyoxylate <=> 2 H+ + NADH + Oxalate in the cytosol. aldehyde dehydrogenase glyoxylate NAD, encoded by Aliivibrio_sp._A16_bc60__testmultiplegenomes.RAST.CDS.2457 or Aliivibrio_sp._A16_bc60__testmultiplegenomes.RAST.CDS.1727.
- H2O + NAD+ + Aminoacetaldehyde => 2 H+ + NADH + Glycine in the cytosol. aldehyde dehydrogenase aminoacetaldehyde NAD, encoded by Aliivibrio_sp._A16_bc60__testmultiplegenomes.RAST.CDS.1727 or Aliivibrio_sp._A16_bc60__testmultiplegenomes.RAST.CDS.2457.
- 2 H+ + 2 Reduced ferredoxin <=> Hydrogen + 2 Oxidized ferredoxin in the cytosol. hydrogen ferredoxin oxidoreductase (EC 1.12.7.2, 1.12.99.-), encoded by Aliivibrio_sp._A16_bc60__testmultiplegenomes.RAST.CDS.577 or Aliivibrio_sp._A16_bc60__testmultiplegenomes.RAST.CDS.267 or Aliivibrio_sp._A16_bc60__testmultiplegenomes.RAST.CDS.1080 or Aliivibrio_sp._A16_bc60__testmultiplegenomes.RAST.CDS.1079.
- H+ + NADP+ + Reduced ferredoxin => NADPH + Oxidized ferredoxin in the cytosol. Ferredoxin NADP plus oxidoreductase (EC 1.18.1.2), encoded by Aliivibrio_sp._A16_bc60__testmultiplegenomes.RAST.CDS.2555.
- NADP+ + prodthl <=> H+ + NADPH + prodslfd in the cytosol. protein dithiol NADP plus oxidoreductase (EC 1.8.1.8), encoded by Aliivibrio_sp._A16_bc60__testmultiplegenomes.RAST.CDS.397.
- 2-C-methyl-D-erythritol 2,4-cyclodiphosphate + prodthl => H2O + 1-hydroxy-2-methyl-2-(E)-butenyl 4-diphosphate + prodslfd in the cytosol. GcpE protein nuclear gene for chloroplast product (EC 1.17.4.3), encoded by unknown gene.
- (R)-3-hydroxy-cis-dodec-5-enoyl-[acyl-carrier protein] <=> H2O + Trans-3-cis-5-dodecenoyl-[acyl-carrier protein] in the cytosol. 3 hydroxyacyl acyl carrier protein dehydratase n C12 1 (EC 4.2.1.61), encoded by Aliivibrio_sp._A16_bc60__testmultiplegenomes.RAST.CDS.1965 or Aliivibrio_sp._A16_bc60__testmultiplegenomes.RAST.CDS.5.
- (R)-3-hydroxy-cis-myristol-7-eoyl-[acyl-carrier protein] <=> H2O + Trans-3-cis-7-myristoleoyl-[acyl-carrier protein] in the cytosol. 3 hydroxyacyl acyl carrier protein dehydratase n C14 1 (EC 4.2.1.61), encoded by Aliivibrio_sp._A16_bc60__testmultiplegenomes.RAST.CDS.5 or Aliivibrio_sp._A16_bc60__testmultiplegenomes.RAST.CDS.1965.
- (R)-3-hydroxy-cis-palm-9-eoyl-[acyl-carrier protein] <=> H2O + Trans-3-cis-9-palmitoleoyl-[acyl-carrier protein] in the cytosol. 3 hydroxyacyl acyl carrier protein dehydratase n C16 1 (EC 4.2.1.61), encoded by Aliivibrio_sp._A16_bc60__testmultiplegenomes.RAST.CDS.1965.
- (R)-3-hydroxy-cis-vacc-11-enoyl-[acyl-carrier protein] <=> H2O + Trans-3-cis-11-vacceoyl-[acyl-carrier protein] in the cytosol. 3 hydroxyacyl acyl carrier protein dehydratase n C18 1 (EC 4.2.1.61), encoded by Aliivibrio_sp._A16_bc60__testmultiplegenomes.RAST.CDS.1965.
- (3R)-3-Hydroxyacyl-[acyl-carrier protein] <=> H2O + But-2-enoyl-[acyl-carrier protein] in the cytosol. 3 hydroxyacyl acyl carrier protein dehydratase n C4 0 (EC 4.2.1.58), encoded by Aliivibrio_sp._A16_bc60__testmultiplegenomes.RAST.CDS.1965.
- H2O + N-Acetyl-D-glucosamine(anhydrous)N-Acetylmuramyl-tripeptide <=> L-alanine-D-glutamate-meso-2,6-diaminoheptanedioate + N-Acetyl-D-glucosamine(anhydrous)N-Acetylmuramic acid in the cytosol. N Acetyl D glucosamineanhydrousN Acetylmuramyl tripeptide amidase periplasm, encoded by Aliivibrio_sp._A16_bc60__testmultiplegenomes.RAST.CDS.1011 or Aliivibrio_sp._A16_bc60__testmultiplegenomes.RAST.CDS.367.
- H2O + 1,6-anhydrous-N-Acetylmuramyl-tripeptide <=> L-alanine-D-glutamate-meso-2,6-diaminoheptanedioate + 1,6-anhydrous-N-Acetylmuramate in the cytosol. anhydrous N Acetylmuramyl tripeptide amidase, encoded by Aliivibrio_sp._A16_bc60__testmultiplegenomes.RAST.CDS.1011 or Aliivibrio_sp._A16_bc60__testmultiplegenomes.RAST.CDS.367.
- H2O + 1,6-anhydrous-N-Acetylmuramyl-tetrapeptide <=> 1,6-anhydrous-N-Acetylmuramate + L-alanine-D-glutamate-meso-2,6-diaminoheptanedioate-D-alanine in the cytosol. anhydrous N Acetylmuramyl tetrapeptide amidase, encoded by Aliivibrio_sp._A16_bc60__testmultiplegenomes.RAST.CDS.1011 or Aliivibrio_sp._A16_bc60__testmultiplegenomes.RAST.CDS.367.
- ATP + UDP-N-acetylmuramate + L-alanine-D-glutamate-meso-2,6-diaminoheptanedioate-D-alanine => H+ + ADP + Phosphate + UDP-N-acetylmuramoyl-L-alanyl-D-gamma-glutamyl-meso-2,6-diaminopimelate-D-alanine in the cytosol. UDP N acetylmuramate L alanyl gamma D glutamyl meso diaminopimelate D alanine ligase, encoded by Aliivibrio_sp._A16_bc60__testmultiplegenomes.RAST.CDS.865.
- ATP + H2O + 1,6-anhydrous-N-Acetylmuramate => ADP + N-acetylmuramate 6-phosphate in the cytosol. 1 6 anhydrous N Acetylmuramate kinase, encoded by Aliivibrio_sp._A16_bc60__testmultiplegenomes.RAST.CDS.3733.
- Maltose + Maltohexaose <=> D-Glucose + Maltoheptaose in the cytosol. Amylomaltase maltohexaose (EC 2.4.1.25), encoded by Aliivibrio_sp._A16_bc60__testmultiplegenomes.RAST.CDS.3457.
- H2O + NAD+ + 5-amino-1-(5-phospho-D-ribosyl)imidazole <=> 4 H+ + NADH + 2 Formate + 4-Amino-2-methyl-5-phosphomethylpyrimidine in the cytosol. 4 amino 2 methyl 5 phosphomethylpyrimidine synthetase, encoded by Aliivibrio_sp._A16_bc60__testmultiplegenomes.RAST.CDS.646.
- H2O + P1,P5-Bis(5'-adenosyl) pentaphosphate <=> ATP + ADP in the cytosol. P1 P5 bis5 adenosylpentaphosphate nucleotidohydrolase ATP forming (EC 3.6.1.61), encoded by Aliivibrio_sp._A16_bc60__testmultiplegenomes.RAST.CDS.885.
- H+ + 2 Reduced glutathione + Arsenate <=> H2O + Oxidized glutathione + Arsenite in the cytosol. arsenate reductase, encoded by Aliivibrio_sp._A16_bc60__testmultiplegenomes.RAST.CDS.2355.
- H+ + NADH + D-biotin d-sulfoxide => H2O + NAD+ + Biotin in the cytosol. Biotin sulfoxide reductase, encoded by Aliivibrio_sp._A16_bc60__testmultiplegenomes.RAST.CDS.2845 or Aliivibrio_sp._A16_bc60__testmultiplegenomes.RAST.CDS.2845 or Aliivibrio_sp._A16_bc60__testmultiplegenomes.RAST.CDS.2845.
- ATP + 1,2-Diacyl-sn-glycerol (didodecanoyl, n-C12:0) => ADP + 1,2-didodecanoyl-sn-glycerol 3-phosphate in the cytosol. diacylglycerol kinase n C12 0 (EC 2.7.1.107), encoded by Aliivibrio_sp._A16_bc60__testmultiplegenomes.RAST.CDS.186.
- CTP + 1,2-didodecanoyl-sn-glycerol 3-phosphate => H+ + Diphosphate + CDP-1,2-didodecanoylglycerol in the cytosol. CDP diacylglycerol synthetase n C12 0 (EC 2.7.7.41), encoded by Aliivibrio_sp._A16_bc60__testmultiplegenomes.RAST.CDS.11.
- ATP + 1,2-Diacyl-sn-glycerol (ditetradecanoyl, n-C14:0) => ADP + 1,2-ditetradecanoyl-sn-glycerol 3-phosphate in the cytosol. diacylglycerol kinase n C14 0 (EC 2.7.1.107), encoded by Aliivibrio_sp._A16_bc60__testmultiplegenomes.RAST.CDS.186.
- ATP + 1,2-Diacyl-sn-glycerol (ditetradec-7-enoyl, n-C14:1) => ADP + 1,2-ditetradec-7-enoyl-sn-glycerol 3-phosphate in the cytosol. diacylglycerol kinase n C14 1 (EC 2.7.1.107), encoded by Aliivibrio_sp._A16_bc60__testmultiplegenomes.RAST.CDS.186.
- CTP + 1,2-ditetradec-7-enoyl-sn-glycerol 3-phosphate => H+ + Diphosphate + CDP-1,2-ditetradec-7-enoylglycerol in the cytosol. CDP diacylglycerol synthetase n C14 1 (EC 2.7.7.41), encoded by Aliivibrio_sp._A16_bc60__testmultiplegenomes.RAST.CDS.11.
- ATP + 1,2-Diacyl-sn-glycerol (dihexadecanoyl, n-C16:0) => ADP + 1,2-dihexadecanoyl-sn-glycerol 3-phosphate in the cytosol. diacylglycerol kinase n C16 0 (EC 2.7.1.107), encoded by Aliivibrio_sp._A16_bc60__testmultiplegenomes.RAST.CDS.186.
- CTP + 1,2-dihexadecanoyl-sn-glycerol 3-phosphate => H+ + Diphosphate + CDP-1,2-dihexadecanoylglycerol in the cytosol. CDP diacylglycerol synthetase n C16 0 (EC 2.7.7.41), encoded by Aliivibrio_sp._A16_bc60__testmultiplegenomes.RAST.CDS.11.
- ATP + 1,2-Diacyl-sn-glycerol (dihexadec-9-enoyl, n-C16:1) => ADP + 1,2-dihexadec-9-enoyl-sn-glycerol 3-phosphate in the cytosol. diacylglycerol kinase n C16 1 (EC 2.7.1.107), encoded by Aliivibrio_sp._A16_bc60__testmultiplegenomes.RAST.CDS.186.
- CTP + 1,2-dihexadec-9-enoyl-sn-glycerol 3-phosphate => H+ + Diphosphate + CDP-1,2-dihexadec-9-enoylglycerol in the cytosol. CDP diacylglycerol synthetase n C16 1 (EC 2.7.7.41), encoded by Aliivibrio_sp._A16_bc60__testmultiplegenomes.RAST.CDS.11.
- ATP + 1,2-Diacyl-sn-glycerol (dioctadecanoyl, n-C18:0) => ADP + 1,2-dioctadecanoyl-sn-glycerol 3-phosphate in the cytosol. diacylglycerol kinase n C18 0 (EC 2.7.1.107), encoded by Aliivibrio_sp._A16_bc60__testmultiplegenomes.RAST.CDS.186.
- CTP + 1,2-dioctadecanoyl-sn-glycerol 3-phosphate => H+ + Diphosphate + CDP-1,2-dioctadecanoylglycerol in the cytosol. CDP diacylglycerol synthetase n C18 0 (EC 2.7.7.41), encoded by Aliivibrio_sp._A16_bc60__testmultiplegenomes.RAST.CDS.11.
- H2O + Tetradecenoyl-CoA;(2E)-Tetradecenoyl-CoA => 2 H+ + CoA + Tetradecenoate (n-C14:1) in the cytosol. fatty acid CoA thioesterase tetradecenoate, encoded by Aliivibrio_sp._A16_bc60__testmultiplegenomes.RAST.CDS.2299.
- Enterochelin + Iron (Fe3+) => Fe-enterobactin in the extracellular space. enterobactin FeIII binding spontaneous, encoded by unknown gene.
- H2O + gppppg <=> 2 GDP in the cytosol. Gp4G hydrolase, encoded by Aliivibrio_sp._A16_bc60__testmultiplegenomes.RAST.CDS.885.
- ATP + Heptosyl-heptosyl-kdo2-lipidA => 4 H+ + ADP + Phospho-heptosyl-heptosyl-kdo2-lipidA in the cytosol. LPS heptose kinase I LPS core synthesis, encoded by unknown gene.
- ADP-L-glycero-D-manno-heptose + Phospho-heptosyl-heptosyl-kdo2-lipidA => ADP + Heptosyl-phospho-heptosyl-heptosyl-kdo2-lipidA in the cytosol. heptosyltransferase III LPS core synthesis, encoded by unknown gene.
- ATP + Heptosyl-phospho-heptosyl-heptosyl-kdo2-lipidA => H+ + ADP + Phospho-heptosyl-phospho-heptosyl-heptosyl-kdo2-lipidA in the cytosol. LPS heptose kinase II LPS core synthesis, encoded by unknown gene.
- CMP-3-deoxy-D-manno-octulosonate + Phospho-heptosyl-phospho-heptosyl-heptosyl-kdo2-lipidA => H+ + CMP + Kdo-phospho-heptosyl-phospho-heptosyl-heptosyl-kdo2-lipidA in the cytosol. 3 deoxy D manno octulosonic acid transferase III LPS core biosynthesis, encoded by unknown gene.
- 4 H+ + DTDP-L-rhamnose + Kdo-phospho-heptosyl-phospho-heptosyl-heptosyl-kdo2-lipidA => DTDP + Inner core oligosaccharide lipid A (E coli) in the cytosol. rhamnosyltransferase I LPS core biosynthesis, encoded by unknown gene.
- UDPglucose + Inner core oligosaccharide lipid A (E coli) => 4 H+ + UDP + Glucosyl-inner core oligosaccharide lipid A in the cytosol. glucosyltransferase I LPS core synthesis, encoded by unknown gene.
- UDPglucose + Glucosyl-inner core oligosaccharide lipid A => UDP + Galactosyl-glucosyl-inner core oligosaccharide lipid A in the cytosol. galactosyltransferase I LPS core synthesis, encoded by unknown gene.
- UDPglucose + Galactosyl-glucosyl-inner core oligosaccharide lipid A => UDP + Glucosyl-galactosyl-glucosyl-inner core oligosaccharide lipid A in the cytosol. glucosyltransferase II LPS core synthesis, encoded by unknown gene.
- UDPglucose + Glucosyl-galactosyl-glucosyl-inner core oligosaccharide lipid A => UDP + Glucosyl-glucosyl-galactosyl-glucosyl-inner core oligosaccharide lipid A in the cytosol. glucosyltransferase III LPS core synthesis, encoded by unknown gene.
- ADP-L-glycero-D-manno-heptose + Glucosyl-glucosyl-galactosyl-glucosyl-inner core oligosaccharide lipid A => ADP + Core oligosaccharide lipid A in the cytosol. heptosyltransferase IV LPS core synthesis, encoded by unknown gene.
- H2O + 2-tetradec-7-enoyl-sn-glycerol 3-phosphate => 2 H+ + Glycerol 3-phosphate + Tetradecenoate (n-C14:1) in the cytosol. Lysophospholipase L2 2 acylglycerophosphotidate n C14 1 (EC 3.1.1.5), encoded by (Aliivibrio_sp._A16_bc60__testmultiplegenomes.RAST.CDS.3039 or Aliivibrio_sp._A16_bc60__testmultiplegenomes.RAST.CDS.3079) or (Aliivibrio_sp._A16_bc60__testmultiplegenomes.RAST.CDS.523 or Aliivibrio_sp._A16_bc60__testmultiplegenomes.RAST.CDS.1700).
- H2O + 2-Acyl-sn-glycero-3-phosphoethanolamine (n-C14:1) => H+ + Sn-Glycero-3-phosphoethanolamine + Tetradecenoate (n-C14:1) in the cytosol. Lysophospholipase L2 2 acylglycerophosphoethanolamine n C14 1 (EC 3.1.1.5), encoded by (Aliivibrio_sp._A16_bc60__testmultiplegenomes.RAST.CDS.3039 or Aliivibrio_sp._A16_bc60__testmultiplegenomes.RAST.CDS.3079) or (Aliivibrio_sp._A16_bc60__testmultiplegenomes.RAST.CDS.1700 or Aliivibrio_sp._A16_bc60__testmultiplegenomes.RAST.CDS.523).
- H2O + 2-Acyl-sn-glycero-3-phosphoglycerol (n-C14:1) => H+ + Tetradecenoate (n-C14:1) + Glycerophosphoglycerol in the cytosol. Lysophospholipase L2 2 acylglycerophosphoglycerol n C14 1 (EC 3.1.1.5), encoded by (Aliivibrio_sp._A16_bc60__testmultiplegenomes.RAST.CDS.3079 or Aliivibrio_sp._A16_bc60__testmultiplegenomes.RAST.CDS.3039) or (Aliivibrio_sp._A16_bc60__testmultiplegenomes.RAST.CDS.1700 or Aliivibrio_sp._A16_bc60__testmultiplegenomes.RAST.CDS.523).
- H2O + Two disacharide linked murein units, pentapeptide crosslinked tetrapeptide (A2pm->D-ala) (middle of chain) <=> D-Alanine + Two disacharide linked murein units, tetrapeptide corsslinked tetrapeptide (A2pm->D-ala) (middle of chain) in the cytosol. murein D D carboxypeptidase murein5px4p periplasm (EC 3.4.16.4), encoded by Aliivibrio_sp._A16_bc60__testmultiplegenomes.RAST.CDS.1367 or Aliivibrio_sp._A16_bc60__testmultiplegenomes.RAST.CDS.1081.
- H2O + Two linked disacharide pentapeptide and tetrapeptide murein units (uncrosslinked, middle of chain) <=> D-Alanine + Two linked disacharide tetrapeptide murein units (uncrosslinked, middle of chain) in the cytosol. murein D D carboxypeptidase murein5p4p periplasm (EC 3.4.16.4), encoded by Aliivibrio_sp._A16_bc60__testmultiplegenomes.RAST.CDS.1081 or Aliivibrio_sp._A16_bc60__testmultiplegenomes.RAST.CDS.1367.
- H2O + Three disacharide linked murein units (tetrapeptide crosslinked tetrapeptide (A2pm->D-ala) & tetrapeptide corsslinked tetrapeptide (A2pm->D-ala)) (middle of chain) <=> Three disacharide linked murein units (tetrapeptide crosslinked tetrapeptide (A2pm->D-ala), one uncrosslinked tetrapaptide) (middle of chain) in the cytosol. murein D D endopeptidase murein4px4px4p periplasm, encoded by Aliivibrio_sp._A16_bc60__testmultiplegenomes.RAST.CDS.1081 or Aliivibrio_sp._A16_bc60__testmultiplegenomes.RAST.CDS.1367.
- Phosphate + Maltohexaose <=> D-Glucose 1-phosphate + Maltopentaose in the cytosol. Maltodextrin phosphorylase maltohexaose, encoded by Aliivibrio_sp._A16_bc60__testmultiplegenomes.RAST.CDS.3456.
- Phosphate + Maltopentaose <=> D-Glucose 1-phosphate + Maltotetraose in the cytosol. Maltodextrin phosphorylase maltopentaose, encoded by Aliivibrio_sp._A16_bc60__testmultiplegenomes.RAST.CDS.3456.
- H2O + XTP => H+ + Phosphate + XDP in the cytosol. RXN0 5074c (EC 3.6.1.-, 3.6.1.15), encoded by Aliivibrio_sp._A16_bc60__testmultiplegenomes.RAST.CDS.1170.
- H2O + DTTP => 2 H+ + Diphosphate + DTMP in the cytosol. RXN0 5107c (EC 3.6.1.-), encoded by Aliivibrio_sp._A16_bc60__testmultiplegenomes.RAST.CDS.97.
- ATP + H2O + GTP + Sulfate => H+ + Phosphate + Diphosphate + GDP + Adenosine 5'-phosphosulfate in the cytosol. Sulfate adenyltransferase, encoded by Aliivibrio_sp._A16_bc60__testmultiplegenomes.RAST.CDS.947 and Aliivibrio_sp._A16_bc60__testmultiplegenomes.RAST.CDS.948.
- Acetyl-CoA + Spermidine => H+ + CoA + N8-Acetylspermidine in the cytosol. Spermidine acetyltransferase N8 (EC 2.3.1.57), encoded by Aliivibrio_sp._A16_bc60__testmultiplegenomes.RAST.CDS.3533.
- NAD+ + DTTP => H+ + NADP+ + DTDP in the cytosol. NAD kinase dTTP (EC 2.7.1.23), encoded by Aliivibrio_sp._A16_bc60__testmultiplegenomes.RAST.CDS.54.
- FADH2 + Ubiquinone-8 => H+ + FAD + Ubiquinol-8 in the cytosol. succinate dehyrdogenase, encoded by Aliivibrio_sp._A16_bc60__testmultiplegenomes.RAST.CDS.1437 or Aliivibrio_sp._A16_bc60__testmultiplegenomes.RAST.CDS.1438.
- ATP + 12dihdglyc <=> ADP + pai17 in the cytosol. isoheptadecanoyl Diacylglycerol kinase (EC 2.7.1.107), encoded by Aliivibrio_sp._A16_bc60__testmultiplegenomes.RAST.CDS.186.
- CTP + pai17 => H+ + Diphosphate + cdpdihpdecg in the cytosol. isoheptadecanoyl phosphatidate cytidylyltransferase (EC 2.7.7.41), encoded by Aliivibrio_sp._A16_bc60__testmultiplegenomes.RAST.CDS.11.
- ATP + 12daihdglyc <=> ADP + paai17 in the cytosol. anteisoheptadecanoyl Diacylglycerol kinase (EC 2.7.1.107), encoded by Aliivibrio_sp._A16_bc60__testmultiplegenomes.RAST.CDS.186.
- CTP + paai17 => H+ + Diphosphate + cdpdaihpdecg in the cytosol. anteisoheptadecanoyl phosphatidate cytidylyltransferase (EC 2.7.7.41), encoded by Aliivibrio_sp._A16_bc60__testmultiplegenomes.RAST.CDS.11.
- ATP + 12ditdglyc <=> ADP + pai14 in the cytosol. isotetradecanoyl Diacylglycerol kinase (EC 2.7.1.107), encoded by Aliivibrio_sp._A16_bc60__testmultiplegenomes.RAST.CDS.186.
- CTP + pai14 => H+ + Diphosphate + cdpditdecg in the cytosol. isotetradecanoyl phosphatidate cytidylyltransferase (EC 2.7.7.41), encoded by Aliivibrio_sp._A16_bc60__testmultiplegenomes.RAST.CDS.11.
- ATP + 12dipdglyc <=> ADP + pai15 in the cytosol. isopentadecanoyl Diacylglycerol kinase (EC 2.7.1.107), encoded by Aliivibrio_sp._A16_bc60__testmultiplegenomes.RAST.CDS.186.
- CTP + pai15 => H+ + Diphosphate + cdpdipdecg in the cytosol. isopentadecanoyl phosphatidate cytidylyltransferase (EC 2.7.7.41), encoded by Aliivibrio_sp._A16_bc60__testmultiplegenomes.RAST.CDS.11.
- ATP + 12daipdglyc <=> ADP + paai15 in the cytosol. anteisopentadecanoyl Diacylglycerol kinase (EC 2.7.1.107), encoded by Aliivibrio_sp._A16_bc60__testmultiplegenomes.RAST.CDS.186.
- CTP + paai15 => H+ + Diphosphate + cdpdaipdecg in the cytosol. anteisopentadecanoyl phosphatidate cytidylyltransferase (EC 2.7.7.41), encoded by Aliivibrio_sp._A16_bc60__testmultiplegenomes.RAST.CDS.11.
- ATP + 12dixdglyc => ADP + pai16 in the cytosol. isohexadecanoyl Diacylglycerol kinase (EC 2.7.1.107), encoded by Aliivibrio_sp._A16_bc60__testmultiplegenomes.RAST.CDS.186.
- CTP + pai16 => H+ + Diphosphate + cdpdihdecg in the cytosol. isohexadecanoyl phosphatidate cytidylyltransferase (EC 2.7.7.41), encoded by Aliivibrio_sp._A16_bc60__testmultiplegenomes.RAST.CDS.11.
- 24 UDP-N-acetyl-D-glucosamine + palmtca1 <=> 24 UDP + palmtcaacgam in the cytosol. palmitoyl lipoteichoic acid synthesis n24 linked N acetylglucosamine substituted (EC 2.7.8.-), encoded by Aliivibrio_sp._A16_bc60__testmultiplegenomes.RAST.CDS.780.
- 24 UDP-N-acetyl-D-glucosamine + myrstca1 <=> 24 UDP + myrstcaacgam in the cytosol. myristoyl lipoteichoic acid synthesis n24 linked N acetylglucosamine substituted (EC 2.7.8.-), encoded by Aliivibrio_sp._A16_bc60__testmultiplegenomes.RAST.CDS.780.
- 24 UDP-N-acetyl-D-glucosamine + sttca1 <=> 24 UDP + sttcaacgam in the cytosol. stearoyl lipoteichoic acid synthesis n24 linked N acetylglucosamine substituted (EC 2.7.8.-), encoded by Aliivibrio_sp._A16_bc60__testmultiplegenomes.RAST.CDS.780.
- 24 UDP-N-acetyl-D-glucosamine + i14tca1 <=> 24 UDP + i14tcaacgam in the cytosol. isotetradecanoyl lipoteichoic acid synthesis n24 linked N acetylglucosamine substituted (EC 2.7.8.-), encoded by Aliivibrio_sp._A16_bc60__testmultiplegenomes.RAST.CDS.780.
- 24 UDP-N-acetyl-D-glucosamine + i15tca1 <=> 24 UDP + i15tcaacgam in the cytosol. isopentadecanoyl lipoteichoic acid synthesis n24 linked N acetylglucosamine substituted (EC 2.7.8.-), encoded by Aliivibrio_sp._A16_bc60__testmultiplegenomes.RAST.CDS.780.
- 24 UDP-N-acetyl-D-glucosamine + ai15tca1 <=> 24 UDP + ai15tcaacgam in the cytosol. anteisopentadecanoyl lipoteichoic acid synthesis n24 linked N acetylglucosamine substituted (EC 2.7.8.-), encoded by Aliivibrio_sp._A16_bc60__testmultiplegenomes.RAST.CDS.780.
- 24 UDP-N-acetyl-D-glucosamine + i16tca1 <=> 24 UDP + i16tcaacgam in the cytosol. isohexadecanoyl lipoteichoic acid synthesis n24 linked N acetylglucosamine substituted (EC 2.7.8.-), encoded by Aliivibrio_sp._A16_bc60__testmultiplegenomes.RAST.CDS.780.
- NAD+ + O-Phospho-4-hydroxy-L-threonine => CO2 + NADH + 3a2opp in the cytosol. 4 phosphonooxythreonine NAD oxidoreductase (EC 1.1.1.262), encoded by Aliivibrio_sp._A16_bc60__testmultiplegenomes.RAST.CDS.887.
- S-Adenosyl-L-methionine + thglu => H+ + S-Adenosyl-L-homocysteine + 5mthglu in the cytosol. Methyltransferase (EC 2.1.1.-), encoded by Aliivibrio_sp._A16_bc60__testmultiplegenomes.RAST.CDS.2494.
- H2O + Glycylproline => Glycine + L-Proline in the cytosol. methionyl aminopeptidase, encoded by Aliivibrio_sp._A16_bc60__testmultiplegenomes.RAST.CDS.17 or Aliivibrio_sp._A16_bc60__testmultiplegenomes.RAST.CDS.2215 or Aliivibrio_sp._A16_bc60__testmultiplegenomes.RAST.CDS.1955 or (Aliivibrio_sp._A16_bc60__testmultiplegenomes.RAST.CDS.2599 or Aliivibrio_sp._A16_bc60__testmultiplegenomes.RAST.CDS.194) or Aliivibrio_sp._A16_bc60__testmultiplegenomes.RAST.CDS.2215 or Aliivibrio_sp._A16_bc60__testmultiplegenomes.RAST.CDS.1226.
- L-Proline + Ubiquinone-8 => H+ + 1-Pyrroline-5-carboxylate + Ubiquinol-8 in the cytosol. proline oxidase (EC 1.5.1.2), encoded by Aliivibrio_sp._A16_bc60__testmultiplegenomes.RAST.CDS.3433.
- H2O + L alaninylleucine => L-Alanine + L-Leucine in the cytosol. RXN0 6979c (EC 3.4.13.18), encoded by Aliivibrio_sp._A16_bc60__testmultiplegenomes.RAST.CDS.17 or Aliivibrio_sp._A16_bc60__testmultiplegenomes.RAST.CDS.2215 or Aliivibrio_sp._A16_bc60__testmultiplegenomes.RAST.CDS.1955 or (Aliivibrio_sp._A16_bc60__testmultiplegenomes.RAST.CDS.194 or Aliivibrio_sp._A16_bc60__testmultiplegenomes.RAST.CDS.2599) or Aliivibrio_sp._A16_bc60__testmultiplegenomes.RAST.CDS.2215 or Aliivibrio_sp._A16_bc60__testmultiplegenomes.RAST.CDS.1226.
- => proteinsynth in the cytosol. Protein biosynthesis, encoded by (Aliivibrio_sp._A16_bc60__testmultiplegenomes.RAST.CDS.851 and Aliivibrio_sp._A16_bc60__testmultiplegenomes.RAST.CDS.2373 and Aliivibrio_sp._A16_bc60__testmultiplegenomes.RAST.CDS.974 and Aliivibrio_sp._A16_bc60__testmultiplegenomes.RAST.CDS.1375 and Aliivibrio_sp._A16_bc60__testmultiplegenomes.RAST.CDS.464 and Aliivibrio_sp._A16_bc60__testmultiplegenomes.RAST.CDS.856 and Aliivibrio_sp._A16_bc60__testmultiplegenomes.RAST.CDS.1457 and Aliivibrio_sp._A16_bc60__testmultiplegenomes.RAST.CDS.462 and Aliivibrio_sp._A16_bc60__testmultiplegenomes.RAST.CDS.839 and Aliivibrio_sp._A16_bc60__testmultiplegenomes.RAST.CDS.853 and Aliivibrio_sp._A16_bc60__testmultiplegenomes.RAST.CDS.325 and Aliivibrio_sp._A16_bc60__testmultiplegenomes.RAST.CDS.1794 and Aliivibrio_sp._A16_bc60__testmultiplegenomes.RAST.CDS.1863 and Aliivibrio_sp._A16_bc60__testmultiplegenomes.RAST.CDS.2500 and Aliivibrio_sp._A16_bc60__testmultiplegenomes.RAST.CDS.838 and Aliivibrio_sp._A16_bc60__testmultiplegenomes.RAST.CDS.880 and Aliivibrio_sp._A16_bc60__testmultiplegenomes.RAST.CDS.349 and Aliivibrio_sp._A16_bc60__testmultiplegenomes.RAST.CDS.840 and Aliivibrio_sp._A16_bc60__testmultiplegenomes.RAST.CDS.854 and Aliivibrio_sp._A16_bc60__testmultiplegenomes.RAST.CDS.287 and Aliivibrio_sp._A16_bc60__testmultiplegenomes.RAST.CDS.879 and Aliivibrio_sp._A16_bc60__testmultiplegenomes.RAST.CDS.152 and Aliivibrio_sp._A16_bc60__testmultiplegenomes.RAST.CDS.832 and Aliivibrio_sp._A16_bc60__testmultiplegenomes.RAST.CDS.16 and Aliivibrio_sp._A16_bc60__testmultiplegenomes.RAST.CDS.842 and Aliivibrio_sp._A16_bc60__testmultiplegenomes.RAST.CDS.855 and Aliivibrio_sp._A16_bc60__testmultiplegenomes.RAST.CDS.1842 and Aliivibrio_sp._A16_bc60__testmultiplegenomes.RAST.CDS.1232 and Aliivibrio_sp._A16_bc60__testmultiplegenomes.RAST.CDS.1162 and Aliivibrio_sp._A16_bc60__testmultiplegenomes.RAST.CDS.848 and Aliivibrio_sp._A16_bc60__testmultiplegenomes.RAST.CDS.1145 and Aliivibrio_sp._A16_bc60__testmultiplegenomes.RAST.CDS.859 and Aliivibrio_sp._A16_bc60__testmultiplegenomes.RAST.CDS.630 and Aliivibrio_sp._A16_bc60__testmultiplegenomes.RAST.CDS.631 and Aliivibrio_sp._A16_bc60__testmultiplegenomes.RAST.CDS.845 and Aliivibrio_sp._A16_bc60__testmultiplegenomes.RAST.CDS.860 and Aliivibrio_sp._A16_bc60__testmultiplegenomes.RAST.CDS.196 and Aliivibrio_sp._A16_bc60__testmultiplegenomes.RAST.CDS.1071 and Aliivibrio_sp._A16_bc60__testmultiplegenomes.RAST.CDS.844 and Aliivibrio_sp._A16_bc60__testmultiplegenomes.RAST.CDS.850 and Aliivibrio_sp._A16_bc60__testmultiplegenomes.RAST.CDS.1095 and Aliivibrio_sp._A16_bc60__testmultiplegenomes.RAST.CDS.849 and Aliivibrio_sp._A16_bc60__testmultiplegenomes.RAST.CDS.841 and Aliivibrio_sp._A16_bc60__testmultiplegenomes.RAST.CDS.836 and Aliivibrio_sp._A16_bc60__testmultiplegenomes.RAST.CDS.352 and Aliivibrio_sp._A16_bc60__testmultiplegenomes.RAST.CDS.843 and Aliivibrio_sp._A16_bc60__testmultiplegenomes.RAST.CDS.863 and Aliivibrio_sp._A16_bc60__testmultiplegenomes.RAST.CDS.973 and Aliivibrio_sp._A16_bc60__testmultiplegenomes.RAST.CDS.837 and Aliivibrio_sp._A16_bc60__testmultiplegenomes.RAST.CDS.730 and Aliivibrio_sp._A16_bc60__testmultiplegenomes.RAST.CDS.1844 and Aliivibrio_sp._A16_bc60__testmultiplegenomes.RAST.CDS.1864 and Aliivibrio_sp._A16_bc60__testmultiplegenomes.RAST.CDS.620 and Aliivibrio_sp._A16_bc60__testmultiplegenomes.RAST.CDS.1845 and Aliivibrio_sp._A16_bc60__testmultiplegenomes.RAST.CDS.1576 and Aliivibrio_sp._A16_bc60__testmultiplegenomes.RAST.CDS.2677 and (Aliivibrio_sp._A16_bc60__testmultiplegenomes.RAST.CDS.1290 or Aliivibrio_sp._A16_bc60__testmultiplegenomes.RAST.CDS.858) and Aliivibrio_sp._A16_bc60__testmultiplegenomes.RAST.CDS.1159 and (Aliivibrio_sp._A16_bc60__testmultiplegenomes.RAST.CDS.311 or Aliivibrio_sp._A16_bc60__testmultiplegenomes.RAST.CDS.1289) and Aliivibrio_sp._A16_bc60__testmultiplegenomes.RAST.CDS.833 and Aliivibrio_sp._A16_bc60__testmultiplegenomes.RAST.CDS.731 and Aliivibrio_sp._A16_bc60__testmultiplegenomes.RAST.CDS.583 and Aliivibrio_sp._A16_bc60__testmultiplegenomes.RAST.CDS.350 and Aliivibrio_sp._A16_bc60__testmultiplegenomes.RAST.CDS.847 and Aliivibrio_sp._A16_bc60__testmultiplegenomes.RAST.CDS.846 and Aliivibrio_sp._A16_bc60__testmultiplegenomes.RAST.CDS.861 and Aliivibrio_sp._A16_bc60__testmultiplegenomes.RAST.CDS.2530 and Aliivibrio_sp._A16_bc60__testmultiplegenomes.RAST.CDS.2519 and Aliivibrio_sp._A16_bc60__testmultiplegenomes.RAST.CDS.1532 and Aliivibrio_sp._A16_bc60__testmultiplegenomes.RAST.CDS.1074 and Aliivibrio_sp._A16_bc60__testmultiplegenomes.RAST.CDS.852) or Aliivibrio_sp._A16_bc60__testmultiplegenomes.RAST.CDS.2736 or Aliivibrio_sp._A16_bc60__testmultiplegenomes.RAST.CDS.1480 or Aliivibrio_sp._A16_bc60__testmultiplegenomes.RAST.CDS.465 or Aliivibrio_sp._A16_bc60__testmultiplegenomes.RAST.CDS.461.
- => dnarep in the cytosol. DNA replication, encoded by (Aliivibrio_sp._A16_bc60__testmultiplegenomes.RAST.CDS.2727 or Aliivibrio_sp._A16_bc60__testmultiplegenomes.RAST.CDS.4157) or (Aliivibrio_sp._A16_bc60__testmultiplegenomes.RAST.CDS.624 and (Aliivibrio_sp._A16_bc60__testmultiplegenomes.RAST.CDS.1 or Aliivibrio_sp._A16_bc60__testmultiplegenomes.RAST.CDS.2738) and Aliivibrio_sp._A16_bc60__testmultiplegenomes.RAST.CDS.1833 and Aliivibrio_sp._A16_bc60__testmultiplegenomes.RAST.CDS.2509 and Aliivibrio_sp._A16_bc60__testmultiplegenomes.RAST.CDS.1373 and Aliivibrio_sp._A16_bc60__testmultiplegenomes.RAST.CDS.312 and (Aliivibrio_sp._A16_bc60__testmultiplegenomes.RAST.CDS.1676 or Aliivibrio_sp._A16_bc60__testmultiplegenomes.RAST.CDS.1675) and Aliivibrio_sp._A16_bc60__testmultiplegenomes.RAST.CDS.627 and Aliivibrio_sp._A16_bc60__testmultiplegenomes.RAST.CDS.625 and Aliivibrio_sp._A16_bc60__testmultiplegenomes.RAST.CDS.2463 and (Aliivibrio_sp._A16_bc60__testmultiplegenomes.RAST.CDS.4255 or Aliivibrio_sp._A16_bc60__testmultiplegenomes.RAST.CDS.252)) or Aliivibrio_sp._A16_bc60__testmultiplegenomes.RAST.CDS.2403 or Aliivibrio_sp._A16_bc60__testmultiplegenomes.RAST.CDS.1103 or Aliivibrio_sp._A16_bc60__testmultiplegenomes.RAST.CDS.195 or Aliivibrio_sp._A16_bc60__testmultiplegenomes.RAST.CDS.289.
- => rnatrans in the cytosol. RNA transcription, encoded by (Aliivibrio_sp._A16_bc60__testmultiplegenomes.RAST.CDS.460 or Aliivibrio_sp._A16_bc60__testmultiplegenomes.RAST.CDS.459) and Aliivibrio_sp._A16_bc60__testmultiplegenomes.RAST.CDS.862 and Aliivibrio_sp._A16_bc60__testmultiplegenomes.RAST.CDS.106 and Aliivibrio_sp._A16_bc60__testmultiplegenomes.RAST.CDS.619 and Aliivibrio_sp._A16_bc60__testmultiplegenomes.RAST.CDS.290 and Aliivibrio_sp._A16_bc60__testmultiplegenomes.RAST.CDS.2478 and (Aliivibrio_sp._A16_bc60__testmultiplegenomes.RAST.CDS.460 or Aliivibrio_sp._A16_bc60__testmultiplegenomes.RAST.CDS.459) and Aliivibrio_sp._A16_bc60__testmultiplegenomes.RAST.CDS.1091.
- Ammonium + Glyoxylate => H2O + imogly in the cytosol. RXN 13329c, encoded by unknown gene.
- 2 ATP + Reduced-Flavoproteins + 2 Cbi(II) <=> 3 H+ + 2 Inorganic triphosphate + 2 Adenosyl cobinamide + Oxidized-Flavoproteins in the cytosol. R_rxn42230 (EC 2.5.1.17), encoded by Aliivibrio_sp._A16_bc60__testmultiplegenomes.RAST.CDS.2829 or (Aliivibrio_sp._A16_bc60__testmultiplegenomes.RAST.CDS.2526 or Aliivibrio_sp._A16_bc60__testmultiplegenomes.RAST.CDS.2974).
- H2O + Inorganic triphosphate => 2 H+ + Phosphate + Diphosphate in the cytosol. Triphosphate phosphohydrolase (EC 3.6.1.1, 3.6.1.25), encoded by Aliivibrio_sp._A16_bc60__testmultiplegenomes.RAST.CDS.275.
- AMP + Inorganic triphosphate <=> ADP + Diphosphate in the cytosol. adenylate kinase Inorganic triphosphate, encoded by Aliivibrio_sp._A16_bc60__testmultiplegenomes.RAST.CDS.1410.
- NADP+ + Reduced riboflavin <=> 2 H+ + Riboflavin + NADPH in the cytosol. reduced riboflavin NADP plus oxidoreductase (EC 1.5.1.30, 1.5.1.41), encoded by Aliivibrio_sp._A16_bc60__testmultiplegenomes.RAST.CDS.673.
- 2 H+ + Riboflavin + NADH <=> NAD+ + Reduced riboflavin in the cytosol. reduced riboflavin NAD plus oxidoreductase (EC 1.5.1.30, 1.5.1.41), encoded by Aliivibrio_sp._A16_bc60__testmultiplegenomes.RAST.CDS.673.
- ATP + Bicarbonate + Holocarboxylase (biotin covalent bound to Lys residue of apoC) => H+ + ADP + Phosphate + Apocarboxylase (Lys residue) in the cytosol. biotin carboxyl carrier protein carbon dioxide ligase ADP forming (EC 6.3.4.14), encoded by Aliivibrio_sp._A16_bc60__testmultiplegenomes.RAST.CDS.421 and Aliivibrio_sp._A16_bc60__testmultiplegenomes.RAST.CDS.420 and Aliivibrio_sp._A16_bc60__testmultiplegenomes.RAST.CDS.470.
- Acetyl-CoA + Apocarboxylase (Lys residue) => Malonyl CoA + Holocarboxylase (biotin covalent bound to Lys residue of apoC) in the cytosol. Acetyl CoA carbon dioxide ligase ADP forming (EC 6.4.1.2), encoded by Aliivibrio_sp._A16_bc60__testmultiplegenomes.RAST.CDS.2472 and Aliivibrio_sp._A16_bc60__testmultiplegenomes.RAST.CDS.2737.